# Cardiolipin Biosynthesis CL(18:2(9Z,12Z)/18:3(6Z,9Z,12Z)/20:0/20:0) (SMP0081951, PW082967)

Organism: Arabidopsis thaliana
Category: Metabolic

## Summary
Cardiolipin (CL) is an important component of the inner mitochondrial membrane, and it is essential for the optimal function of numerous enzymes that are involved in mitochondrial energy metabolism (Wikipedia). Cardiolipin biosynthesis occurs mainly in the mitochondria. All membrane-localized enzymes are coloured dark green in the image. First, dihydroxyacetone phosphate (or glycerone phosphate) from glycolysis is used by the chloroplastic enzyme glycerol-3-phosphate dehydrogenase [NAD(+)] to synthesize sn-glycerol 3-phosphate. Second, the mitochondrial enzyme glycerol-3-phosphate acyltransferase esterifies an acyl-group to the sn-1 position of sn-glycerol 3-phosphate to form 1-acyl-sn-glycerol 3-phosphate (lysophosphatidic acid or LPA). Third, the enzyme 1-acyl-sn-glycerol-3-phosphate acyltransferase converts LPA into phosphatidic acid (PA or 1,2-diacyl-sn-glycerol 3-phosphate) by esterifying an acyl-group to the sn-2 position of the glycerol backbone. PA is then transferred to the inner mitochondrial membrane to continue cardiolipin synthesis. Fourth, magnesium-dependent phosphatidate cytidylyltransferase catalyzes the conversion of PA into CDP-diacylglycerol. Fifth, CDP-diacylglycerol--glycerol-3-phosphate 3-phosphatidyltransferase synthesizes phosphatidylglycerophosphate (PGP). Sixth, phosphatidylglycerophosphatase and protein-tyrosine phosphatase dephosphorylates PGP to form phosphatidylglycerol (PG). Last, cardiolipin synthase catalyzes the synthesis of cardiolipin by transferring a phosphatidyl group from a second CDP-diacylglycerol to PG. It requires a divalent metal cation cofactor.

## Proteins
Cardiolipin synthase (CMP-forming), mitochondrial (CLS, Q93YW7); Phosphatidate cytidylyltransferase 1 (CDS1, O04928); 1-acyl-sn-glycerol-3-phosphate acyltransferase 3 (LPAT3, Q9SYC8); Putative dual specificity protein phosphatase DSP8 (AT2G35680, Q9ZQP1); glycerol-3-phosphate acyltransferase 1 (GPAT1, Q9SHJ5); CDP-diacylglycerol--glycerol-3-phosphate 3-phosphatidyltransferase 1, chloroplastic (PGP1, O80952); Glycerol-3-phosphate dehydrogenase [NAD(+)] 1, chloroplastic (DHAPRD, Q9SCX9)

## Metabolites
CDP-DG(18:2(9Z,12Z)/18:3(6Z,9Z,12Z)); CDP-DG(20:0/20:0); CL(18:2(9Z,12Z)/18:3(6Z,9Z,12Z)/20:0/20:0); Coenzyme A; Cytidine monophosphate; Cytidine triphosphate; Dihydroxyacetone phosphate; Glycerol 3-phosphate; Hydrogen Ion; LPA(18:2(9Z,12Z)/0:0); Linoleoyl-CoA; NAD; NADH; PA(18:2(9Z,12Z)/18:3(6Z,9Z,12Z)); PG(18:2(9Z,12Z)/18:3(6Z,9Z,12Z)); PGP(18:2(9Z,12Z)/18:3(6Z,9Z,12Z)); Phosphate; Pyrophosphate; Water; gamma-Linolenoyl-CoA

## Steps
1. NADH + Dihydroxyacetone phosphate + Hydrogen Ion => NAD + Glycerol 3-phosphate; catalysed by Glycerol-3-phosphate dehydrogenase [NAD(+)], chloroplastic (DHAPRD)
2. Linoleoyl-CoA + Glycerol 3-phosphate => Coenzyme A + LPA(18:2(9Z,12Z)/0:0); catalysed by glycerol-3-phosphate acyltransferase 1 (GPAT1)
3. LPA(18:2(9Z,12Z)/0:0) + gamma-Linolenoyl-CoA => Coenzyme A + PA(18:2(9Z,12Z)/18:3(6Z,9Z,12Z)); catalysed by 1-acyl-sn-glycerol-3-phosphate acyltransferase 3 (LPAT3)
4. Transport: PA(18:2(9Z,12Z)/18:3(6Z,9Z,12Z)) [Mitochondrial Outer Membrane] => PA(18:2(9Z,12Z)/18:3(6Z,9Z,12Z)) [Mitochondrial Inner Membrane]
5. PA(18:2(9Z,12Z)/18:3(6Z,9Z,12Z)) + Cytidine triphosphate => CDP-DG(18:2(9Z,12Z)/18:3(6Z,9Z,12Z)) + Pyrophosphate; catalysed by Phosphatidate cytidylyltransferase 1 (CDS1); EC 2.7.7.41
6. CDP-DG(18:2(9Z,12Z)/18:3(6Z,9Z,12Z)) + Glycerol 3-phosphate => Cytidine monophosphate + PGP(18:2(9Z,12Z)/18:3(6Z,9Z,12Z)); catalysed by CDP-diacylglycerol--glycerol-3-phosphate 3-phosphatidyltransferase 1, chloroplastic (PGP1); EC 2.7.8.5
7. Water + PGP(18:2(9Z,12Z)/18:3(6Z,9Z,12Z)) => Phosphate + PG(18:2(9Z,12Z)/18:3(6Z,9Z,12Z)); catalysed by Putative dual specificity protein phosphatase DSP8 (AT2G35680)
8. CDP-DG(20:0/20:0) + PG(18:2(9Z,12Z)/18:3(6Z,9Z,12Z)) => Cytidine monophosphate + CL(18:2(9Z,12Z)/18:3(6Z,9Z,12Z)/20:0/20:0); catalysed by Cardiolipin synthase (CMP-forming), mitochondrial (CLS)

## Linked pathways
Glycolysis via Dihydroxyacetone phosphate